NAD and NADP cofactor biosynthesis global in Escherichia coli str. K-12 substr. W3110
Subsystem of Escherichia coli W3110 SEED model (ModelSEED/ProjectNotebooks), a genome-scale metabolic model of Escherichia coli str. K-12 substr. W3110. It holds 12 reactions and 12 genes.

reaction | equation | compartment | EC | gene rule | PMID
rxn00775: ADPribose ribophosphohydrolase | H2O + ADPribose → AMP + ribose-5-phosphate | cytosol | 3.6.1.13 | peg.2920 | -
rxn00938: Nicotinamide amidohydrolase | H2O + Nicotinamide → NH3 + Niacin | cytosol | 3.5.1.19 | peg.1723 | -
rxn01265: Nicotinate D-ribonucleotide:pyrophosphate phosphoribosyltransferase | PPi + Nicotinate ribonucleotide ⇌ H+ + PRPP + Niacin | cytosol | 2.4.2.11 | peg.897 | -
rxn02402: Nicotinate-nucleotide:pyrophosphate phosphoribosyltransferase | 2 H+ + PRPP + Quinolinate → CO2 + PPi + Nicotinate ribonucleotide | cytosol | 2.4.2.19 | peg.106 | -
rxn02155: ATP:nicotinamide-nucleotide adenylyltransferase | ATP + Nicotinate ribonucleotide ⇌ PPi + Deamido-NAD | cytosol | 2.7.7.1 | peg.624 | -
rxn00138: Deamino-NAD+:ammonia ligase (AMP-forming) | ATP + NH3 + Deamido-NAD → NAD + PPi + AMP | cytosol | 6.3.1.5 | peg.1695 | -
rxn00338: L-aspartate oxidase | O2 + L-Aspartate → H2O2 + H+ + Iminoaspartate | cytosol | 1.4.3.16 | peg.2496 | -
rxn02988: quinolinate synthase | Glycerone-phosphate + Iminoaspartate → 2 H2O + Phosphate + H+ + Quinolinate | cytosol | 2.5.1.72 | peg.717 | -
rxn00077: ATP:NAD+ 2'-phosphotransferase | ATP + NAD ⇌ NADP + ADP | cytosol | 2.7.1.23 | peg.2531 | -
rxn00105: ATP:nicotinamide-nucleotide adenylyltransferase | ATP + Nicotinamide ribonucleotide ⇌ NAD + PPi | cytosol | 2.7.7.1 | (peg.4214) or (peg.624) | -
rxn01671: ATP:N-ribosylnicotinamide 5'-phosphotransferase | ATP + N-Ribosylnicotinamide ⇌ ADP + Nicotinamide ribonucleotide | cytosol | 2.7.1.22 | peg.4214 | -
rxn01670: Nicotinamide ribonucleotide phosphohydrolase | H2O + Nicotinamide ribonucleotide → Phosphate + H+ + N-Ribosylnicotinamide | cytosol | 3.1.3.5 | (peg.3892) or (peg.465) | -